Lipopolysaccharide biosynthesis in Amycolicicoccus subflavus (strain DSM 45089 / DQS3-9A1)
Subsystem of Path2Models BMID000000141619, a genome-scale metabolic model of Amycolicicoccus subflavus (strain DSM 45089 / DQS3-9A1). It holds 1 reaction and 2 genes.
The model assigns no subsystems; reactions are grouped by the KEGG pathway of their KEGG reaction, so a group may be only a fragment of its pathway. Arrows are two-way because the pipeline did not curate directions.

1. R05146 (MNXR37169_i), EC 2.3.1.-
   (KDO)2-(lauroyl)-lipid IVA + holo-[acyl-carrier protein] <=> a dodecanoyl-[acp] + (KDO)2-lipid IVA  (intracellular)
   Genes: AS9A_1807 or MetaCyc_GH9R_1839_MONOMER